Path2Models BMID000000141318: Butanoate metabolism
Organism: Rickettsia prowazekii str. BuV67-CWPP
10 reactions and 14 genes.
The model assigns no subsystems; reactions are grouped by the KEGG pathway of their KEGG reaction, so a group may be only a fragment of its pathway. Arrows are two-way because the pipeline did not curate directions.

1. (S)-3-Hydroxybutanoyl-CoA:NAD+ oxidoreductase, EC 1.1.1.157, 1.1.1.211, 1.1.1.35
   H(+) + NADH(2-) + acetoacetyl-CoA(4-) ⇌ (S)-3-hydroxybutanoyl-CoA(4-) + NAD(+)  (intracellular)
   Genes: MA1_02675

2. (S)-3-Hydroxybutanoyl-CoA hydro-lyase, EC 4.2.1.-, 4.2.1.116, 4.2.1.17, 4.2.1.55
   H2O + crotonoyl-CoA(4-) ⇌ (S)-3-hydroxybutanoyl-CoA(4-)  (intracellular)
   Genes: MA1_02675

3. (S)-3-Hydroxybutanoyl-CoA 3-epimerase, EC 5.1.2.3
   (R)-3-hydroxybutanoyl-CoA(4-) ⇌ (S)-3-hydroxybutanoyl-CoA(4-)  (intracellular)
   Genes: MA1_02675

4. (S)-3-Hydroxybutanoyl-CoA:NADP+ oxidoreductase, EC 1.1.1.157, 1.1.1.35
   H(+) + acetoacetyl-CoA(4-) + NADPH ⇌ (S)-3-hydroxybutanoyl-CoA(4-) + NADP(+)  (intracellular)
   Genes: MA1_02675

5. (R)-3-Hydroxybutanoyl-CoA:NADP+ oxidoreductase, EC 1.1.1.36
   H(+) + acetoacetyl-CoA(4-) + NADPH ⇌ (R)-3-hydroxybutanoyl-CoA(4-) + NADP(+)  (intracellular)
   Genes: MA1_00160

6. R04254, EC 2.3.1.-
   CoA + poly(3-hydroxybutyrate) ⇌ (R)-3-hydroxybutanoyl-CoA(4-)  (intracellular)
   Genes: MA1_03560 or MA1_03965

7. Acetyl-CoA:acetyl-CoA C-acetyltransferase, EC 2.3.1.16, 2.3.1.9
   CoA + acetoacetyl-CoA(4-) ⇌ 2 acetyl-CoA(4-)  (intracellular)
   Genes: MA1_03555

8. Acetyl-CoA:formate C-acetyltransferase, EC 1.97.1.4, 2.3.1.54
   CoA + pyruvate ⇌ acetyl-CoA(4-) + formate  (intracellular)
   Genes: MA1_01265 or MA1_01270 or MA1_02235 or MA1_02540 or MA1_03895

9. pyruvate:ferredoxin 2-oxidoreductase (CoA-acetylating), EC 1.2.7.-, 1.2.7.1
   H(+) + CO(2) + reduced ferredoxin + acetyl-CoA(4-) ⇌ CoA + oxidized ferredoxin + pyruvate  (intracellular)
   Genes: MA1_01265 or MA1_01270 or MA1_02235 or MA1_02540 or MA1_03895

10. Succinate:ubiquinone oxidoreductase, EC 1.3.5.1
   succinate(2-) + Ubiquinone ⇌ Ubiquinol + fumarate(2-)  (intracellular)
   Genes: MA1_00205 or MA1_00605 or MA1_00610 or MA1_00615

Genes: MA1_02675, MA1_03555, MA1_00160, MA1_03560, MA1_03965, MA1_01265, MA1_01270, MA1_02235, MA1_02540, MA1_03895, MA1_00205, MA1_00605, MA1_00610, MA1_00615